B22L (wtscott31/megasphaera-mjr8396c-gem): Entner-Doudoroff pathway III (semi-phosphorylative)
Organism: an organism or community that the file does not name
11 reactions and 3 genes.

reaction | equation | compartment | EC | gene rule | PMID
2-phospho-D-glycerate hydro-lyase (phosphoenolpyruvate-forming) | 2-Phospho-D-glycerate <=> H2O + Phosphoenolpyruvate | cytosol | 4.2.1.11 | NZ_CP007443_1_694 | -
ATP:pyruvate 2-O-phosphotransferase | H+ + ADP + Phosphoenolpyruvate => Pyruvate + ATP | cytosol | 2.7.1.40 | NZ_CP007443_1_727 | -
GTP:pyruvate 2-O-phosphotransferase | H+ + Phosphoenolpyruvate + GDP => Pyruvate + GTP | cytosol | 2.7.1.40 | NZ_CP007443_1_727 | -
CTP:pyruvate 2-O-phosphotransferase | H+ + Phosphoenolpyruvate + CDP => Pyruvate + CTP | cytosol | 2.7.1.40 | NZ_CP007443_1_727 | -
UTP:pyruvate 2-O-phosphotransferase | H+ + UDP + Phosphoenolpyruvate => Pyruvate + UTP | cytosol | 2.7.1.40 | NZ_CP007443_1_727 | -
ITP:pyruvate 2-O-phosphotransferase | H+ + Phosphoenolpyruvate + IDP => Pyruvate + ITP | cytosol | 2.7.1.40 | NZ_CP007443_1_727 | -
dATP:pyruvate 2-O-phosphotransferase | H+ + Phosphoenolpyruvate + dADP => Pyruvate + dATP | cytosol | 2.7.1.40 | NZ_CP007443_1_727 | -
dGTP:pyruvate 2-O-phosphotransferase | H+ + Phosphoenolpyruvate + dGDP => Pyruvate + dGTP | cytosol | 2.7.1.40 | NZ_CP007443_1_727 | -
NTP:pyruvate O2-phosphotransferase | H+ + Phosphoenolpyruvate + NDP => Pyruvate + NTP | cytosol | 2.7.1.40 | NZ_CP007443_1_727 | -
2-Phospho-D-glycerate 2,3-phosphomutase | 2-Phospho-D-glycerate <=> 3-Phosphoglycerate | cytosol | 5.4.2.11 | NZ_CP007443_1_387 | -
3-Phospho-D-erythronate hydro-lyase | 3-Phospho-D-erythronate <=> H2O + Phosphoenol-4-deoxy-3-tetrulosonate | cytosol | 4.2.1.11 | NZ_CP007443_1_694 | -

Genes: NZ_CP007443_1_727, NZ_CP007443_1_694, NZ_CP007443_1_387